Oscillatoria-nigro-viridis (paromita98/RECONSTRUCTION-OF-GENOME-SCALE-METABOLIC-MODEL): heme b biosynthesis II (oxygen-independent)
Organism: an organism or community that the file does not name
3 reactions and 2 genes.

1. Uroporphyrinogen-III carboxy-lyase, EC 4.1.1.37
   4 H+ + UroporphyrinogenIII → 4 CO2 + CoproporphyrinogenIII  (cytosol)
   Genes: NC_019729_1_5462062_5463066

2. coproporphyrinogen-III:S-adenosyl-L-methionine oxidoreductase(decarboxylating), EC 1.3.98.3
   2 S-Adenosyl-L-methionine + CoproporphyrinogenIII → 2 CO2 + 2 L-Methionine + ProtoporphyrinogenIX + 2 5'-Deoxyadenosine  (cytosol)
   Genes: NC_019729_1_1661726_1660764

3. Uroporphyrinogen I carboxy-lyase, EC 4.1.1.37
   4 H+ + UroporphyrinogenI → 4 CO2 + CoproporphyrinogenI  (cytosol)
   Genes: NC_019729_1_5462062_5463066

Genes: NC_019729_1_5462062_5463066, NC_019729_1_1661726_1660764